Nucleotide metabolism - Enterobacter sp. N18-03635
KEGG pathway enb01232
Organism: Enterobacter sp. N18-03635 (Prokaryotes > Bacteria > Enterobacteria > Enterobacter)
Projected from a reference pathway through KEGG orthologs, so not all of it need apply to this organism.
Class: Pathway map

[Deoxyribonucleotide biosynthesis, ADP/GDP/CDP/UDP => dATP/dGTP/dCTP/dUTP (module M00053, complete in this genome)]
(1) ADP => dADP. dADP + Thioredoxin disulfide + H2O <=> Thioredoxin + ADP (R02017, EC 1.17.4.1). Catalysed by ribonucleoside-diphosphate reductase alpha chain: ELK40_15710, nrdE (ELK40_17855); ribonucleoside-diphosphate reductase beta chain: ELK40_15715, nrdF (ELK40_17860).
(2) dADP <=> dATP. ATP + dADP <=> ADP + dATP (R01137, EC 2.7.4.6). Catalysed by nucleoside-diphosphate kinase: ELK40_16875.
(3) New starting compound: GDP => dGDP. dGDP + Thioredoxin disulfide + H2O <=> GDP + Thioredoxin (R02019, EC 1.17.4.1). Catalysed by ribonucleoside-diphosphate reductase alpha chain: ELK40_15710, nrdE; ribonucleoside-diphosphate reductase beta chain: ELK40_15715, nrdF.
(4) dGDP <=> dGTP. ATP + dGDP <=> ADP + dGTP (R01857, EC 2.7.4.6). Catalysed by nucleoside-diphosphate kinase: ELK40_16875.
(5) New starting compound: CDP => dCDP. dCDP + Thioredoxin disulfide + H2O <=> Thioredoxin + CDP (R02024, EC 1.17.4.1). Catalysed by ribonucleoside-diphosphate reductase alpha chain: ELK40_15710, nrdE; ribonucleoside-diphosphate reductase beta chain: ELK40_15715, nrdF.
(6) dCDP <=> dCTP. ATP + dCDP <=> ADP + dCTP (R02326, EC 2.7.4.6). Catalysed by nucleoside-diphosphate kinase: ELK40_16875.
(7) New starting compound: UDP <=> dUDP. dUDP + Thioredoxin disulfide + H2O <=> Thioredoxin + UDP (R02018, EC 1.17.4.1). Catalysed by ribonucleoside-diphosphate reductase alpha chain: ELK40_15710, nrdE; ribonucleoside-diphosphate reductase beta chain: ELK40_15715, nrdF.
(8) dUDP <=> dUTP. ATP + dUDP <=> ADP + dUTP (R02331, EC 2.7.4.6). Catalysed by nucleoside-diphosphate kinase: ELK40_16875.

[Pyrimidine deoxyribonucleotide biosynthesis, UDP => dTTP (module M00938, complete in this genome)]
(1) UDP <=> dUDP. Reaction R02018 (ELK40_15710, nrdE, ELK40_15715, nrdF), as in step 7 of module M00053.
(2) dUDP <=> dUTP. Reaction R02331 (ELK40_16875), as in step 8 of module M00053.
(3) dUTP => dUMP. dUTP + H2O <=> dUMP + Diphosphate (R02100, EC 3.6.1.23). Catalysed by dUTP diphosphatase: ELK40_01265.
(4) dUMP => dTMP. dUMP + 5,10-Methylenetetrahydrofolate <=> Dihydrofolate + dTMP (R02101, EC 2.1.1.45). Catalysed by thymidylate synthase: ELK40_18570.
(5) dTMP => dTDP. ATP + dTMP <=> ADP + dTDP (R02094, EC 2.7.4.9). Catalysed by dTMP kinase: ELK40_08970.
(6) dTDP <=> dTTP. ATP + dTDP <=> ADP + dTTP (R02093, EC 2.7.4.6). Catalysed by nucleoside-diphosphate kinase: ELK40_16875.

[Guanine ribonucleotide biosynthesis, IMP => GDP,GTP (module M00050, complete in this genome)]
(1) IMP => Xanthosine 5'-phosphate. IMP + NAD+ + H2O <=> Xanthosine 5'-phosphate + NADH + H+ (R01130, EC 1.1.1.205). Catalysed by IMP dehydrogenase: guaB (ELK40_16810).
(2) Xanthosine 5'-phosphate => GMP. ATP + Xanthosine 5'-phosphate + Ammonia <=> AMP + Diphosphate + GMP (R01230, EC 6.3.5.2). Catalysed by GMP synthase (glutamine-hydrolysing): ELK40_15290, ELK40_16805. Alternatively: ATP + Xanthosine 5'-phosphate + L-Glutamine + H2O <=> AMP + Diphosphate + GMP + L-Glutamate (R01231, EC 6.3.5.2). Catalysed by GMP synthase (glutamine-hydrolysing): ELK40_15290, ELK40_16805.
(3) GMP <=> GDP. ATP + GMP <=> ADP + GDP (R00332, EC 2.7.4.8). Catalysed by guanylate kinase: ELK40_01145.
(4) GDP <=> GTP. ATP + GDP <=> ADP + GTP (R00330, EC 2.7.4.6). Catalysed by nucleoside-diphosphate kinase: ELK40_16875.

[Pyrimidine ribonucleotide biosynthesis, UMP => UDP/UTP,CDP/CTP (module M00052, complete in this genome)]
(1) UMP <=> UDP. ATP + UMP <=> ADP + UDP (R00158, EC 2.7.4.22). Catalysed by uridylate kinase: ELK40_04670.
(2) UDP <=> UTP. ATP + UDP <=> ADP + UTP (R00156, EC 2.7.4.6). Catalysed by nucleoside-diphosphate kinase: ELK40_16875.
(3) UTP => CTP. ATP + UTP + Ammonia <=> ADP + Orthophosphate + CTP (R00571, EC 6.3.4.2). Catalysed by CTP synthase: pyrG (ELK40_18370). Alternatively: ATP + UTP + L-Glutamine + H2O <=> ADP + Orthophosphate + CTP + L-Glutamate (R00573, EC 6.3.4.2). Catalysed by CTP synthase: pyrG.
(4) CTP <=> CDP. ATP + CDP <=> ADP + CTP (R00570, EC 2.7.4.6). Catalysed by nucleoside-diphosphate kinase: ELK40_16875.

[Adenine ribonucleotide biosynthesis, IMP => ADP,ATP (module M00049, complete in this genome)]
(1) IMP => N6-(1,2-Dicarboxyethyl)-AMP. GTP + IMP + L-Aspartate <=> GDP + Orthophosphate + N6-(1,2-Dicarboxyethyl)-AMP (R01135, EC 6.3.4.4). Catalysed by adenylosuccinate synthase: ELK40_02830.
(2) N6-(1,2-Dicarboxyethyl)-AMP => AMP. N6-(1,2-Dicarboxyethyl)-AMP <=> Fumarate + AMP (R01083, EC 4.3.2.2). Catalysed by adenylosuccinate lyase: ELK40_09130.
(3) AMP <=> ADP. ATP + AMP <=> 2 ADP (R00127, EC 2.7.4.3). Catalysed by adenylate kinase: ELK40_05820.
(4) ADP <=> ATP. ATP + NDP <=> ADP + Nucleoside triphosphate (R00331, EC 2.7.4.6). Catalysed by nucleoside-diphosphate kinase: ELK40_16875.

[Adenine ribonucleotide degradation, AMP => Urate (module M00958, partly present)]
(1) AMP => IMP. Reaction R00181. No gene is listed for this step.
(2) IMP => Inosine. IMP + H2O <=> Inosine + Orthophosphate (R01126, EC 3.1.3.5, 3.1.3.-). Catalysed by 5'-nucleotidase: ELK40_06765; 5'/3'-nucleotidase: surE (ELK40_18245); 5'-nucleotidase / UDP-sugar diphosphatase: ELK40_05845; GMP/IMP 5'-nucleotidase: ELK40_20990.
(3) From the substrate of step 1: AMP => Adenosine. AMP + H2O <=> Adenosine + Orthophosphate (R00183, EC 3.1.3.5). Catalysed by 5'-nucleotidase: ELK40_06765; 5'/3'-nucleotidase: surE; 5'-nucleotidase / UDP-sugar diphosphatase: ELK40_05845.
(4) Adenosine => Inosine. Adenosine + H2O <=> Inosine + Ammonia (R01560, EC 3.5.4.4). Catalysed by adenosine deaminase: ELK40_10040; purine-nucleoside/S-methyl-5'-thioadenosine phosphorylase / adenosine deaminase: pgeF (ELK40_17215).
(5) Inosine <=> Hypoxanthine. Inosine + Orthophosphate <=> Hypoxanthine + alpha-D-Ribose 1-phosphate (R01863, EC 2.4.2.1). Catalysed by purine-nucleoside phosphorylase: deoD (ELK40_03855); purine-nucleoside/S-methyl-5'-thioadenosine phosphorylase / adenosine deaminase: pgeF; purine/pyrimidine-nucleoside phosphorylase: ppnP (ELK40_05320).
(6) Hypoxanthine => Xanthine. Reaction R01768 or R01769. No gene is listed for this step.
(7) Xanthine => Urate. Reaction R02103 or R02107. No gene is listed for this step.

[Guanine ribonucleotide degradation, GMP => Urate (module M00959, partly present)]
(1) GMP => Guanosine. GMP + H2O <=> Guanosine + Orthophosphate (R01227, EC 3.1.3.5, 3.1.3.-). Catalysed by 5'-nucleotidase: ELK40_06765; 5'/3'-nucleotidase: surE; 5'-nucleotidase / UDP-sugar diphosphatase: ELK40_05845; GMP/IMP 5'-nucleotidase: ELK40_20990.
(2) Guanosine <=> Guanine. Guanosine + Orthophosphate <=> Guanine + alpha-D-Ribose 1-phosphate (R02147, EC 2.4.2.1). Catalysed by purine-nucleoside phosphorylase: deoD; purine-nucleoside/S-methyl-5'-thioadenosine phosphorylase / adenosine deaminase: pgeF; purine/pyrimidine-nucleoside phosphorylase: ppnP.
(3) Guanine => Xanthine. Guanine + H2O <=> Xanthine + Ammonia (R01676, EC 3.5.4.3). Catalysed by guanine deaminase: guaD (ELK40_08390).
(4) Xanthine => Urate. Reaction R02103 or R02107. No gene is listed for this step.

[Further reactions]
AMP => Adenine. AMP + H2O <=> Adenine + D-Ribose 5-phosphate (R00182, EC 3.2.2.4). Catalysed by AMP nucleosidase: ELK40_14705; pyrimidine/purine-5'-nucleotide nucleosidase: ELK40_18445.
Adenine <=> AMP. AMP + Diphosphate <=> Adenine + 5-Phospho-alpha-D-ribose 1-diphosphate (R00190, EC 2.4.2.7). Catalysed by adenine phosphoribosyltransferase: ELK40_05795.
Hypoxanthine => IMP. IMP + Diphosphate <=> Hypoxanthine + 5-Phospho-alpha-D-ribose 1-diphosphate (R01132, EC 2.4.2.8). Catalysed by hypoxanthine phosphoribosyltransferase: ELK40_04490.
GMP => IMP. IMP + Ammonia + NADP+ <=> GMP + NADPH + H+ (R01134, EC 1.7.1.7). Catalysed by GMP reductase: ELK40_04370.
dGTP => Deoxyguanosine. dGTP + H2O <=> Deoxyguanosine + Triphosphate (R01856, EC 3.1.5.1). Catalysed by dGTPase: ELK40_04625.
dGMP => Deoxyguanosine. dGMP + H2O <=> Deoxyguanosine + Orthophosphate (R01968, EC 3.1.3.5, 3.1.3.89). Catalysed by 5'-nucleotidase: ELK40_06765; 5'/3'-nucleotidase: surE; 5'-deoxynucleotidase: ELK40_15885; 5'-nucleotidase / UDP-sugar diphosphatase: ELK40_05845.
Deoxyguanosine <=> Guanine. Deoxyguanosine + Orthophosphate <=> Guanine + 2-Deoxy-D-ribose 1-phosphate (R01969, EC 2.4.2.1). Catalysed by purine-nucleoside phosphorylase: deoD.
Guanine => GMP. GMP + Diphosphate <=> Guanine + 5-Phospho-alpha-D-ribose 1-diphosphate (R01229, EC 2.4.2.22, 2.4.2.8). Catalysed by hypoxanthine phosphoribosyltransferase: ELK40_04490; xanthine phosphoribosyltransferase: ELK40_05010.
dGMP <=> dGDP. ATP + dGMP <=> ADP + dGDP (R02090, EC 2.7.4.8). Catalysed by guanylate kinase: ELK40_01145.
CMP => Cytosine. CMP + H2O <=> Cytosine + D-Ribose 5-phosphate (R00510, EC 3.2.2.10). Catalysed by pyrimidine/purine-5'-nucleotide nucleosidase: ELK40_18445.
Cytosine => Uracil. Cytosine + H2O <=> Uracil + Ammonia (R00974, EC 3.5.4.1). Catalysed by cytosine/creatinine deaminase: ELK40_20880.
Uracil => UMP. UMP + Diphosphate <=> Uracil + 5-Phospho-alpha-D-ribose 1-diphosphate (R00966, EC 2.4.2.9). Catalysed by uracil phosphoribosyltransferase: ELK40_16690.
UMP => Uridine. UMP + H2O <=> Uridine + Orthophosphate (R00963, EC 3.1.3.5, 3.1.3.-). Catalysed by 5'-nucleotidase: ELK40_06765; 5'/3'-nucleotidase: surE; pyrimidine 5'-nucleotidase: ELK40_03800; 5'-nucleotidase / UDP-sugar diphosphatase: ELK40_05845.
Uridine => UMP. ATP + Uridine <=> ADP + UMP (R00964, EC 2.7.1.48). Catalysed by uridine kinase: ELK40_15030.
UMP => Uracil. UMP + H2O <=> Uracil + D-Ribose 5-phosphate (R12955, EC 3.2.2.10). Catalysed by pyrimidine/purine-5'-nucleotide nucleosidase: ELK40_18445.
Uridine => UMP. GTP + Uridine <=> GDP + UMP (R00968, EC 2.7.1.48). Catalysed by uridine kinase: ELK40_15030.
Uridine => Uracil. Uridine + H2O <=> Uracil + D-Ribose (R01080, EC 3.2.2.3, 3.2.2.8). Catalysed by pyrimidine-specific ribonucleoside hydrolase: rihA (ELK40_06665).
Uridine <=> Uracil. Uridine + Orthophosphate <=> Uracil + alpha-D-Ribose 1-phosphate (R01876, EC 2.4.2.2, 2.4.2.3). Catalysed by uridine phosphorylase: ELK40_21640; purine/pyrimidine-nucleoside phosphorylase: ppnP.
CMP => Cytidine. CMP + H2O <=> Cytidine + Orthophosphate (R00511, EC 3.1.3.5, 3.1.3.-). Catalysed by 5'-nucleotidase: ELK40_06765; 5'/3'-nucleotidase: surE; pyrimidine 5'-nucleotidase: ELK40_03800; 5'-nucleotidase / UDP-sugar diphosphatase: ELK40_05845.
Cytidine => CMP. ATP + Cytidine <=> ADP + CMP (R00513, EC 2.7.1.48). Catalysed by uridine kinase: ELK40_15030.
CMP <=> CDP. ATP + CMP <=> ADP + CDP (R00512, EC 2.7.4.25). Catalysed by CMP/dCMP kinase: ELK40_08000.
Cytidine => CMP. GTP + Cytidine <=> GDP + CMP (R00517, EC 2.7.1.48). Catalysed by uridine kinase: ELK40_15030.
Cytidine => Uridine. Cytidine + H2O <=> Uridine + Ammonia (R01878, EC 3.5.4.5). Catalysed by cytidine deaminase: ELK40_15305.
Cytidine => Cytosine. Cytidine + H2O <=> Cytosine + D-Ribose (R02137, EC 3.2.2.8). Catalysed by pyrimidine-specific ribonucleoside hydrolase: rihA.
Cytidine <=> Cytosine. Cytidine + Orthophosphate <=> Cytosine + alpha-D-Ribose 1-phosphate (R02296, EC 2.4.2.2). Catalysed by purine/pyrimidine-nucleoside phosphorylase: ppnP.
dCTP => dCMP. dCTP + H2O <=> dCMP + Diphosphate (R01668, EC 3.6.1.65). Catalysed by (d)CTP diphosphatase: ELK40_09320.
dUMP => dUDP. ATP + dUMP <=> ADP + dUDP (R02098, EC 2.7.4.9). Catalysed by dTMP kinase: ELK40_08970.
dUMP => Deoxyuridine. dUMP + H2O <=> Deoxyuridine + Orthophosphate (R02102, EC 3.1.3.5, 3.1.3.89, 3.1.3.-). Catalysed by 5'-nucleotidase: ELK40_06765; 5'/3'-nucleotidase: surE; 5'-deoxynucleotidase: ELK40_15885; pyrimidine 5'-nucleotidase: ELK40_03800; 5'-nucleotidase / UDP-sugar diphosphatase: ELK40_05845.
Deoxyuridine => dUMP. ATP + Deoxyuridine <=> ADP + dUMP (R02099, EC 2.7.1.21). Catalysed by thymidine kinase: ELK40_13150.
dCMP => Deoxycytidine. dCMP + H2O <=> Deoxycytidine + Orthophosphate (R01664, EC 3.1.3.5, 3.1.3.89, 3.1.3.-). Catalysed by 5'-nucleotidase: ELK40_06765; 5'/3'-nucleotidase: surE; 5'-deoxynucleotidase: ELK40_15885; pyrimidine 5'-nucleotidase: ELK40_03800; 5'-nucleotidase / UDP-sugar diphosphatase: ELK40_05845.
dCMP <=> dCDP. ATP + dCMP <=> ADP + dCDP (R01665, EC 2.7.4.25). Catalysed by CMP/dCMP kinase: ELK40_08000.
Deoxycytidine => Deoxyuridine. Deoxycytidine + H2O <=> Deoxyuridine + Ammonia (R02485, EC 3.5.4.5). Catalysed by cytidine deaminase: ELK40_15305.
dCTP => dUTP. dCTP + H2O <=> dUTP + Ammonia (R02325, EC 3.5.4.13). Catalysed by dCTP deaminase: ELK40_15025.
dTMP => Thymidine. dTMP + H2O <=> Thymidine + Orthophosphate (R01569, EC 3.1.3.5, 3.1.3.89, 3.1.3.-). Catalysed by 5'-nucleotidase: ELK40_06765; 5'/3'-nucleotidase: surE; 5'-deoxynucleotidase: ELK40_15885; pyrimidine 5'-nucleotidase: ELK40_03800; 5'-nucleotidase / UDP-sugar diphosphatase: ELK40_05845.
Thymidine => dTMP. ATP + Thymidine <=> ADP + dTMP (R01567, EC 2.7.1.21). Catalysed by thymidine kinase: ELK40_13150.
dTMP => Thymine. dTMP + H2O <=> Thymine + 2-Deoxy-D-ribose 1-phosphate (R12956, EC 3.2.2.10). Catalysed by pyrimidine/purine-5'-nucleotide nucleosidase: ELK40_18445.
Thymidine <=> Thymine. Thymidine + Orthophosphate <=> Thymine + 2-Deoxy-D-ribose 1-phosphate (R01570, EC 2.4.2.2, 2.4.2.4). Catalysed by thymidine phosphorylase: deoA (ELK40_03845); purine/pyrimidine-nucleoside phosphorylase: ppnP.
dTTP => dTMP. dTTP + H2O <=> dTMP + Diphosphate (R11323, EC 3.6.1.9, 3.6.1.-). Catalysed by nucleoside triphosphate diphosphatase: ELK40_18375; nucleoside triphosphate pyrophosphatase: ELK40_20360.
Inosine <=> IMP. ATP + Inosine <=> ADP + IMP (R01131, EC 2.7.1.73). Catalysed by inosine kinase: ELK40_05830.
Adenosine <=> Adenine. Adenosine + Orthophosphate <=> Adenine + alpha-D-Ribose 1-phosphate (R01561, EC 2.4.2.1). Catalysed by purine-nucleoside phosphorylase: deoD; purine-nucleoside/S-methyl-5'-thioadenosine phosphorylase / adenosine deaminase: pgeF; purine/pyrimidine-nucleoside phosphorylase: ppnP.
Xanthine => Xanthosine 5'-phosphate. Xanthosine 5'-phosphate + Diphosphate <=> Xanthine + 5-Phospho-alpha-D-ribose 1-diphosphate (R02142, EC 2.4.2.22, 2.4.2.8). Catalysed by hypoxanthine phosphoribosyltransferase: ELK40_04490; xanthine phosphoribosyltransferase: ELK40_05010.
Xanthosine 5'-phosphate => Xanthosine. Xanthosine 5'-phosphate + H2O <=> Xanthosine + Orthophosphate (R02719, EC 3.1.3.5). Catalysed by 5'-nucleotidase: ELK40_06765; 5'/3'-nucleotidase: surE; 5'-nucleotidase / UDP-sugar diphosphatase: ELK40_05845.
Xanthosine <=> Xanthine. Xanthosine + Orthophosphate <=> Xanthine + alpha-D-Ribose 1-phosphate (R02297, EC 2.4.2.1). Catalysed by purine-nucleoside phosphorylase: deoD; purine/pyrimidine-nucleoside phosphorylase: ppnP.
ATP => AMP. ATP + H2O <=> AMP + Diphosphate (R00087, EC 3.6.1.9). Catalysed by nucleoside triphosphate diphosphatase: ELK40_18375.
ATP => dATP. ATP + Formate <=> dATP + CO2 + H2O (R11634, EC 1.1.98.6). Catalysed by ribonucleoside-triphosphate reductase (formate): nrdD (ELK40_03120).
GTP => GMP. GTP + H2O <=> GMP + Diphosphate (R00426, EC 3.6.1.9). Catalysed by nucleoside triphosphate diphosphatase: ELK40_18375.
GTP => dGTP. GTP + Formate <=> dGTP + CO2 + H2O (R11633, EC 1.1.98.6). Catalysed by ribonucleoside-triphosphate reductase (formate): nrdD.
UTP => UMP. UTP + H2O <=> UMP + Diphosphate (R00662, EC 3.6.1.9, 3.6.1.-). Catalysed by nucleoside triphosphate diphosphatase: ELK40_18375; nucleoside triphosphate pyrophosphatase: ELK40_20360; UTP pyrophosphatase: ELK40_19705.
UTP => dUTP. UTP + Formate <=> dUTP + CO2 + H2O (R11635, EC 1.1.98.6). Catalysed by ribonucleoside-triphosphate reductase (formate): nrdD.
CTP => CMP. CTP + H2O <=> CMP + Diphosphate (R00515, EC 3.6.1.65, 3.6.1.9, 3.6.1.-). Catalysed by nucleoside triphosphate diphosphatase: ELK40_18375; nucleoside triphosphate pyrophosphatase: ELK40_20360; (d)CTP diphosphatase: ELK40_09320.
CTP => dCTP. CTP + Formate <=> dCTP + CO2 + H2O (R11636, EC 1.1.98.6). Catalysed by ribonucleoside-triphosphate reductase (formate): nrdD.
Guanosine <=> GMP. ATP + Guanosine <=> ADP + GMP (R01228, EC 2.7.1.73). Catalysed by inosine kinase: ELK40_05830.
XTP => Xanthosine 5'-phosphate. XTP + H2O <=> Xanthosine 5'-phosphate + Diphosphate (R02720, EC 3.6.1.66). Catalysed by XTP/dITP diphosphohydrolase: ELK40_19050.
dIDP <=> dITP. ATP + dIDP <=> ADP + dITP (R03530, EC 2.7.4.6). Catalysed by nucleoside-diphosphate kinase: ELK40_16875.
dITP => 2'-Deoxyinosine 5'-phosphate. dITP + H2O <=> 2'-Deoxyinosine 5'-phosphate + Diphosphate (R03531, EC 3.6.1.66). Catalysed by XTP/dITP diphosphohydrolase: ELK40_19050.
2'-Deoxyinosine 5'-phosphate => Deoxyinosine. 2'-Deoxyinosine 5'-phosphate + H2O <=> Deoxyinosine + Orthophosphate (R12958, EC 3.1.3.5, 3.1.3.89). Catalysed by 5'-nucleotidase: ELK40_06765; 5'/3'-nucleotidase: surE; 5'-deoxynucleotidase: ELK40_15885; 5'-nucleotidase / UDP-sugar diphosphatase: ELK40_05845.
Deoxyinosine <=> Hypoxanthine. Deoxyinosine + Orthophosphate <=> Hypoxanthine + 2-Deoxy-D-ribose 1-phosphate (R02748, EC 2.4.2.1). Catalysed by purine-nucleoside phosphorylase: deoD.
XTP => XDP. XTP + H2O <=> XDP + Orthophosphate (R12589, EC 3.6.1.73). Catalysed by inosine/xanthosine triphosphatase: ELK40_03910.
ITP => IDP. ITP + H2O <=> IDP + Orthophosphate (R00719, EC 3.6.1.73). Catalysed by inosine/xanthosine triphosphatase: ELK40_03910.
IDP <=> ITP. ATP + IDP <=> ADP + ITP (R00722, EC 2.7.4.6). Catalysed by nucleoside-diphosphate kinase: ELK40_16875.
dAMP <=> dADP. ATP + dAMP <=> ADP + dADP (R01547, EC 2.7.4.3). Catalysed by adenylate kinase: ELK40_05820.
dAMP => Deoxyadenosine. dAMP + H2O <=> Deoxyadenosine + Orthophosphate (R02088, EC 3.1.3.5, 3.1.3.89). Catalysed by 5'-nucleotidase: ELK40_06765; 5'/3'-nucleotidase: surE; 5'-deoxynucleotidase: ELK40_15885; 5'-nucleotidase / UDP-sugar diphosphatase: ELK40_05845.
Deoxyadenosine => Deoxyinosine. Deoxyadenosine + H2O <=> Deoxyinosine + Ammonia (R02556, EC 3.5.4.4). Catalysed by adenosine deaminase: ELK40_10040.
Deoxyadenosine <=> Adenine. Deoxyadenosine + Orthophosphate <=> Adenine + 2-Deoxy-D-ribose 1-phosphate (R02557, EC 2.4.2.1). Catalysed by purine-nucleoside phosphorylase: deoD.

[Modules complete in this genome]
Adenine ribonucleotide biosynthesis, IMP => ADP,ATP (M00049)
Guanine ribonucleotide biosynthesis, IMP => GDP,GTP (M00050)
Pyrimidine ribonucleotide biosynthesis, UMP => UDP/UTP,CDP/CTP (M00052)
Deoxyribonucleotide biosynthesis, ADP/GDP/CDP/UDP => dATP/dGTP/dCTP/dUTP (M00053)
Pyrimidine deoxyribonucleotide biosynthesis, UDP => dTTP (M00938)
